pair10_40-400GAP (csiro/PLUM): tRNA charging
Organism: Pseudomonas aeruginosa PAO1
17 reactions and 21 genes.
The model file names no subsystems; reactions are grouped by the subsystem or pathway that their identifiers have in BiGG, VMH, KEGG or MetaCyc, so a group may be only a fragment of its pathway.

1. Alanyl-tRNA synthetase, EC 6.1.1.7
   L-Alanine + ATP + tRNA(Ala) <=> L-Alanyl-tRNA(Ala) + AMP + Diphosphate  (cytosol)
   Genes: alaS

2. Arginyl-tRNA synthetase, EC 6.1.1.19
   L-Arginine + ATP + tRNA(Arg) => AMP + L-Arginyl-tRNA(Arg) + Diphosphate  (cytosol)
   Genes: argS

3. Aspartyl-tRNA synthetase, EC 6.1.1.12, 6.1.1.23
   L-Aspartate + ATP + tRNA(Asp) => AMP + L-Aspartyl-tRNA(Asp) + Diphosphate  (cytosol)
   Genes: aspS

4. Cysteinyl-tRNA synthetase, EC 6.1.1.15, 6.1.1.16
   ATP + L-Cysteine + tRNA(Cys) => AMP + L-Cysteinyl-tRNA(Cys) + Diphosphate  (cytosol)
   Genes: cysS

5. Glycyl-tRNA synthetase, EC 6.1.1.14
   ATP + Glycine + tRNA(Gly) => AMP + Glycyl-tRNA(Gly) + Diphosphate  (cytosol)
   Genes: glyQ and glyS

6. Histidyl-tRNA synthetase, EC 6.1.1.21
   ATP + L-Histidine + tRNA(His) => AMP + L-Histidyl-tRNA(His) + Diphosphate  (cytosol)
   Genes: PA4939 or hisS

7. Isoleucyl-tRNA synthetase, EC 6.1.1.5
   ATP + L-Isoleucine + tRNA(Ile) => AMP + L-Isoleucyl-tRNA(Ile) + Diphosphate  (cytosol)
   Genes: ileS

8. Leucyl-tRNA synthetase, EC 6.1.1.4
   ATP + L-Leucine + tRNA(Leu) => AMP + L-Leucyl-tRNA(Leu) + Diphosphate  (cytosol)
   Genes: leuS

9. Lysyl-tRNA synthetase, EC 6.1.1.6
   ATP + L-Lysine + tRNA(Lys) => AMP + L-Lysine-tRNA (Lys) + Diphosphate  (cytosol)
   Genes: lysS

10. Methionyl-tRNA synthetase, EC 6.1.1.10
   ATP + L-Methionine + tRNA(Met) => AMP + L-Methionyl-tRNA (Met) + Diphosphate  (cytosol)
   Genes: metG

11. Phenylalanyl-tRNA synthetase, EC 6.1.1.20
   ATP + L-Phenylalanine + tRNA(Phe) => AMP + L-Phenylalanyl-tRNA(Phe) + Diphosphate  (cytosol)
   Genes: pheS and pheT

12. Prolyl-tRNA synthetase, EC 6.1.1.15
   ATP + L-Proline + tRNA(Pro) => AMP + Diphosphate + L-Prolyl-tRNA(Pro)  (cytosol)
   Genes: proS

13. Seryl-tRNA synthetase, EC 6.1.1.11
   ATP + L-Serine + tRNA(Ser) => AMP + Diphosphate + L-Seryl-tRNA(Ser)  (cytosol)
   Genes: serS

14. Threonyl-tRNA synthetase, EC 6.1.1.3
   ATP + L-Threonine + tRNA(Thr) => AMP + Diphosphate + L-Threonyl-tRNA(Thr)  (cytosol)
   Genes: thrS

15. Tryptophanyl-tRNA synthetase, EC 6.1.1.2
   ATP + tRNA(Trp) + L-Tryptophan => AMP + Diphosphate + L-Tryptophanyl-tRNA(Trp)  (cytosol)
   Genes: trpS

16. Tyrosyl-tRNA synthetase, EC 6.1.1.1
   ATP + tRNA(Tyr) + L-Tyrosine => AMP + Diphosphate + L-Tyrosyl-tRNA(Tyr)  (cytosol)
   Genes: tyrS or tyrZ

17. Valyl-tRNA synthetase, EC 6.1.1.9
   ATP + tRNA(Val) + L-Valine => AMP + Diphosphate + L-Valyl-tRNA(Val)  (cytosol)
   Genes: valS